Cardiolipin Biosynthesis CL(i-13:0/14:0/22:0/24:0) (SMP0310566, PW316223)

Organism: Mus musculus
Category: Metabolite Pathway / Metabolic
Propagated by homology from PW233171

Summary:
Cardiolipin (CL) is an important component of the inner mitochondrial membrane where it constitutes about 20% of the total lipid composition. It is essential for the optimal function of numerous enzymes that are involved in mitochondrial energy metabolism (Wikipedia). Cardiolipin biosynthesis occurs mainly in the mitochondria, but there also exists an alternative synthesis route for CDP-diacylglycerol that takes place in the endoplasmic reticulum. This second route may supplement this pathway. All membrane-localized enzymes are coloured dark green in the image. First, dihydroxyacetone phosphate (or glycerone phosphate) from glycolysis is used by the cytosolic enzyme glycerol-3-phosphate dehydrogenase [NAD(+)] to synthesize sn-glycerol 3-phosphate. Second, the mitochondrial outer membrane enzyme glycerol-3-phosphate acyltransferase esterifies an acyl-group to the sn-1 position of sn-glycerol 3-phosphate to form 1-acyl-sn-glycerol 3-phosphate (lysophosphatidic acid or LPA). Third, the enzyme 1-acyl-sn-glycerol-3-phosphate acyltransferase converts LPA into phosphatidic acid (PA or 1,2-diacyl-sn-glycerol 3-phosphate) by esterifying an acyl-group to the sn-2 position of the glycerol backbone. PA is then transferred to the inner mitochondrial membrane to continue cardiolipin synthesis. Fourth, magnesium-dependent phosphatidate cytidylyltransferase catalyzes the conversion of PA into CDP-diacylglycerol. Fifth, CDP-diacylglycerol--glycerol-3-phosphate 3-phosphatidyltransferase synthesizes phosphatidylglycerophosphate (PGP). Sixth, phosphatidylglycerophosphatase and protein-tyrosine phosphatase dephosphorylates PGP to form phosphatidylglycerol (PG). Last, cardiolipin synthase catalyzes the synthesis of cardiolipin by transferring a phosphatidyl group from a second CDP-diacylglycerol to PG. It requires a divalent metal cation cofactor.

Reactions among these elements:
1. Dihydroxyacetone phosphate + NADH => Glycerol 3-phosphate + NAD; catalysed by Glycerol-3-phosphate dehydrogenase [NAD(+)], cytoplasmic (Gpd1)
2. Isotridecanoyl-CoA + Glycerol 3-phosphate => Coenzyme A + LysoPA(i-13:0/0:0); catalysed by Glycerol-3-phosphate acyltransferase

Proteins:
Glycerol-3-phosphate dehydrogenase [NAD(+)], cytoplasmic (Gpd1, P13707); Glycerol-3-phosphate dehydrogenase [NAD(+)], cytoplasmic (Gpd1, Q5DTS5); 1-Acyl-sn-glycerol-3-phosphate acyltransferase epsilon (Agpat5, Q9D1E8); 1-acyl-sn-glycerol-3-phosphate acyltransferase epsilon (Agpat5, Q8CGN6); Phosphatidate cytidylyltransferase 2 (Cds2, Q99L43); Phosphatidate cytidylyltransferase 2 (Cds2, Q6NSU1); CDP-diacylglycerol--glycerol-3-phosphate 3-phosphatidyltransferase, mitochondrial (Pgs1, Q8BHF7); CDP-diacylglycerol--glycerol-3-phosphate 3-phosphatidyltransferase, mitochondrial (Pgs1, Q8R4R7); Phosphatidylglycerophosphatase and protein-tyrosine phosphatase 1 (Ptpmt1, Q66GT5); Phosphatidylglycerophosphatase and protein-tyrosine phosphatase 1 (Ptpmt1, Q9D622); Glycerol-3-phosphate acyltransferase; Cardiolipin synthase

Genes in the diagram:
Gpam, Crls1

Metabolites:
CDP-DG(22:0/24:0); Coenzyme A; Cytidine monophosphate; Cytidine triphosphate; Dihydroxyacetone phosphate; Glycerol 3-phosphate; Hydrogen Ion; Isotridecanoyl-CoA; LysoPA(i-13:0/0:0); NAD; NADH; PG(16:0/16:0); Phosphate; Pyrophosphate; Tetradecanoyl-CoA ; Water

References:
PMID 3027100, PMID 3755721, PMID 3015943, PMID 1721057, PMID 16682971, PMID 16141072